De Novo Triacylglycerol Biosynthesis TG(a-21:0/i-18:0/i-20:0) (SMP0110648, PW111691)

Organism: Bos taurus
Category: Metabolite Pathway / Metabolic
Propagated by homology from SMP0038586

Reactions:
1. NADH + Dihydroxyacetone phosphate + Hydrogen Ion => NAD + Glycerol 3-phosphate; enzyme: Glycerol-3-phosphate dehydrogenase [NAD(+)], cytoplasmic (GPD1)
2. Anteisoheneicosanoyl-CoA + Glycerol 3-phosphate => Coenzyme A + LPA(a-21:0/0:0); enzyme: Dihydroxyacetone phosphate acyltransferase (GNPAT)
3. Transport: LPA(a-21:0/0:0) [Mitochondrial Outer Membrane] => LPA(a-21:0/0:0) [Endoplasmic Reticulum Membrane]
4. Isooctadecanoyl-CoA + LPA(a-21:0/0:0) => Coenzyme A + PA(a-21:0/i-18:0); enzyme: 1-acyl-sn-glycerol-3-phosphate acyltransferase alpha (AGPAT1)
5. PA(a-21:0/i-18:0) + Water => DG(a-21:0/i-18:0/0:0) + Phosphate; enzyme: Lipin 1 (LPIN1)
6. DG(a-21:0/i-18:0/0:0) + Isoeicosanoyl-CoA => Coenzyme A + TG(a-21:0/i-18:0/i-20:0); enzyme: Diacylglycerol O-acyltransferase 1 (DGAT1)

Linked pathways:
Glycolysis via Dihydroxyacetone phosphate

Proteins:
Glycerol-3-phosphate dehydrogenase [NAD(+)], cytoplasmic (GPD1, Q5EA88); Dihydroxyacetone phosphate acyltransferase (GNPAT, A4IF87); Lipin 1 (LPIN1, E1BPE8); Diacylglycerol O-acyltransferase 1 (DGAT1, Q8MK44); 1-acyl-sn-glycerol-3-phosphate acyltransferase alpha (AGPAT1, Q95JH2)

Metabolites:
Anteisoheneicosanoyl-CoA; Coenzyme A; DG(a-21:0/i-18:0/0:0); Dihydroxyacetone phosphate; Glycerol 3-phosphate; Hydrogen Ion; Isoeicosanoyl-CoA; Isooctadecanoyl-CoA; LPA(a-21:0/0:0); NAD; NADH; PA(a-21:0/i-18:0); Phosphate; TG(a-21:0/i-18:0/i-20:0); Water

Description:
A triglyceride (TG, triacylglycerol, TAG, or triacylglyceride) is an ester derived from glycerol and three fatty acids. Triglycerides are the main constituents of body fat in humans and other animals, as well as vegetable fat. They are also present in the blood to enable the bidirectional transference of adipose fat and blood glucose from the liver, and are a major component of human skin oils (Wikipedia). De novo biosynthesis of triglycerides is also known as the phosphatidic acid pathway, and it is mainly associated with the liver and adipose tissue. All membrane-localized enzymes are coloured dark green in the image. First, dihydroxyacetone phosphate (or glycerone phosphate) from glycolysis is used by the cytosolic enzyme glycerol-3-phosphate dehydrogenase [NAD(+)] to synthesize sn-glycerol 3-phosphate. Second, the mitochondrial outer membrane enzyme glycerol-3-phosphate acyltransferase esterifies an acyl-group to the sn-1 position of sn-glycerol 3-phosphate to form 1-acyl-sn-glycerol 3-phosphate (lysophosphatidic acid or LPA). The next three steps are localized to the endoplasmic reticulum membrane. The enzyme 1-acyl-sn-glycerol-3-phosphate acyltransferase converts LPA into phosphatidic acid (1,2-diacyl-sn-glycerol 3-phosphate) by esterifying an acyl-group to the sn-2 position of the glycerol backbone. Next, magnesium-dependent phosphatidate phosphatase catalyzes the conversion of phosphatidic acid into diacylglycerol. Last, the enzyme diacylglycerol O-acyltransferase synthesizes triacylglycerol from diacylglycerol and a fatty acyl-CoA.

References:
PMID 8944226, PMID 16305752, PMID 11860120, PMID 19393038, PMID 11827942, PMID 12077321